Cardiolipin Biosynthesis CL(18:2(9Z,12Z)/22:5(7Z,10Z,13Z,16Z,19Z)/20:4(5Z,8Z,11Z,14Z)/22:5(7Z,10Z,13Z,16Z,19Z)) (SMP0029514, PW030391)

Organism: Homo sapiens
Category: Metabolic

Description:
Cardiolipin (CL) is an important component of the inner mitochondrial membrane where it constitutes about 20% of the total lipid composition. It is essential for the optimal function of numerous enzymes that are involved in mitochondrial energy metabolism. (Wikipedia) Cardiolipin biosynthesis occurs mainly in the mitochondria, but there also exists an alternative synthesis route for CDP-diacylglycerol that takes place in the endoplasmic reticulum. This second route may supplement this pathway. All membrane-localized enzymes are coloured dark green in the image. First, dihydroxyacetone phosphate (or glycerone phosphate) from glycolysis is used by the cytosolic enzyme glycerol-3-phosphate dehydrogenase [NAD(+)] to synthesize sn-glycerol 3-phosphate. Second, the mitochondrial outer membrane enzyme glycerol-3-phosphate acyltransferase esterifies an acyl-group to the sn-1 position of sn-glycerol 3-phosphate to form 1-acyl-sn-glycerol 3-phosphate (lysophosphatidic acid or LPA). Third, the enzyme 1-acyl-sn-glycerol-3-phosphate acyltransferase converts LPA into phosphatidic acid (PA or 1,2-diacyl-sn-glycerol 3-phosphate) by esterifying an acyl-group to the sn-2 position of the glycerol backbone. PA is then transferred to the inner mitochondrial membrane to continue cardiolipin synthesis. Fourth, magnesium-dependent phosphatidate cytidylyltransferase catalyzes the conversion of PA into CDP-diacylglycerol. Fifth, CDP-diacylglycerol--glycerol-3-phosphate 3-phosphatidyltransferase synthesizes phosphatidylglycerophosphate (PGP). Sixth, phosphatidylglycerophosphatase and protein-tyrosine phosphatase dephosphorylates PGP to form phosphatidylglycerol (PG). Last, cardiolipin synthase catalyzes the synthesis of cardiolipin by transferring a phosphatidyl group from a second CDP-diacylglycerol to PG. It requires a divalent metal cation cofactor.

Steps:
1. NADH + Dihydroxyacetone phosphate + Hydrogen Ion => NAD + Glycerol 3-phosphate; catalyst: Glycerol-3-phosphate dehydrogenase [NAD(+)], cytoplasmic (GPD1)
2. Linoleoyl-CoA + Glycerol 3-phosphate => Coenzyme A + LPA(18:2(9Z,12Z)/0:0); catalyst: Glycerol-3-phosphate acyltransferase 1, mitochondrial (GPAM)
3. Clupanodonoyl-CoA + LPA(18:2(9Z,12Z)/0:0) => Coenzyme A + PA(18:2(9Z,12Z)/22:5(7Z,10Z,13Z,16Z,19Z)); catalyst: 1-acyl-sn-glycerol-3-phosphate acyltransferase epsilon (AGPAT5)
4. PA(18:2(9Z,12Z)/22:5(7Z,10Z,13Z,16Z,19Z)) + Cytidine triphosphate => CDP-DG(18:2(9Z,12Z)/22:5(7Z,10Z,13Z,16Z,19Z)) + Pyrophosphate; catalyst: Phosphatidate cytidylyltransferase 2 (CDS2); EC 2.7.7.41
5. CDP-DG(18:2(9Z,12Z)/22:5(7Z,10Z,13Z,16Z,19Z)) + Glycerol 3-phosphate => Cytidine monophosphate + PGP(18:2(9Z,12Z)/22:5(7Z,10Z,13Z,16Z,19Z)); catalyst: CDP-diacylglycerol--glycerol-3-phosphate 3-phosphatidyltransferase, mitochondrial (PGS1); EC 2.7.8.5
6. Water + PGP(18:2(9Z,12Z)/22:5(7Z,10Z,13Z,16Z,19Z)) => PG(18:2(9Z,12Z)/22:5(7Z,10Z,13Z,16Z,19Z)) + Phosphate; catalyst: Phosphatidylglycerophosphatase and protein-tyrosine phosphatase 1 (PTPMT1)
7. CDP-DG(20:4(5Z,8Z,11Z,14Z)/22:5(7Z,10Z,13Z,16Z,19Z)) + PG(18:2(9Z,12Z)/22:5(7Z,10Z,13Z,16Z,19Z)) => Cytidine monophosphate + CL(18:2(9Z,12Z)/22:5(7Z,10Z,13Z,16Z,19Z)/20:4(5Z,8Z,11Z,14Z)/22:5(7Z,10Z,13Z,16Z,19Z)); catalyst: Cardiolipin synthase (CRLS1)

Linked pathways:
Glycolysis via Dihydroxyacetone phosphate

Proteins:
Phosphatidate cytidylyltransferase 2 (CDS2, O95674); Cardiolipin synthase (CRLS1, Q9UJA2); CDP-diacylglycerol--glycerol-3-phosphate 3-phosphatidyltransferase, mitochondrial (PGS1, Q32NB8); Glycerol-3-phosphate acyltransferase 1, mitochondrial (GPAM, Q9HCL2); Glycerol-3-phosphate dehydrogenase [NAD(+)], cytoplasmic (GPD1, P21695); Phosphatidylglycerophosphatase and protein-tyrosine phosphatase 1 (PTPMT1, Q8WUK0); 1-acyl-sn-glycerol-3-phosphate acyltransferase epsilon (AGPAT5, Q9NUQ2)

Metabolites:
CDP-DG(18:2(9Z,12Z)/22:5(7Z,10Z,13Z,16Z,19Z)); CDP-DG(20:4(5Z,8Z,11Z,14Z)/22:5(7Z,10Z,13Z,16Z,19Z)); CL(18:2(9Z,12Z)/22:5(7Z,10Z,13Z,16Z,19Z)/20:4(5Z,8Z,11Z,14Z)/22:5(7Z,10Z,13Z,16Z,19Z)); Clupanodonoyl-CoA; Coenzyme A; Cytidine monophosphate; Cytidine triphosphate; Dihydroxyacetone phosphate; Glycerol 3-phosphate; Hydrogen Ion; LPA(18:2(9Z,12Z)/0:0); Linoleoyl-CoA; NAD; NADH; PA(18:2(9Z,12Z)/22:5(7Z,10Z,13Z,16Z,19Z)); PG(18:2(9Z,12Z)/22:5(7Z,10Z,13Z,16Z,19Z)); PGP(18:2(9Z,12Z)/22:5(7Z,10Z,13Z,16Z,19Z)); Phosphate; Pyrophosphate; Water

References:
PMID 16678169, PMID 21173190, PMID 22409430, PMID 18238778, PMID 16460752, PMID 24549054, PMID 7772607, PMID 14702039, PMID 17974005